SRR9220450.asm1 (Gibbons-Lab/2021_microbiome_course_data): Metabolite Repair
Organism: an organism or community that the file does not name
8 reactions and 2 genes.
The model file names no subsystems; reactions are grouped by the subsystem or pathway that their identifiers have in BiGG, VMH, KEGG or MetaCyc, so a group may be only a fragment of its pathway.

reaction | equation | compartment | EC | gene rule | PMID
NADH hydratase | H2O + NADH → (R)-NADHX | cytosol | - | k141_60_192 (can also be spontaneous) | -
NADHX epimerase | Adenosine 5'-(3-{5-[(2S)-5-carbamoyl-2-hydroxy-3,4-dihydropyridin-1-yl]-5-deoxy-?-D-ribofuranosyl} dihydrogen diphosphate) ⇌ (R)-NADHX | cytosol | - | k141_109_161 | -
NADH hydratase | H2O + NADH → Adenosine 5'-(3-{5-[(2S)-5-carbamoyl-2-hydroxy-3,4-dihydropyridin-1-yl]-5-deoxy-?-D-ribofuranosyl} dihydrogen diphosphate) | cytosol | - | k141_60_192 (can also be spontaneous) | -
NADHX dehydratase | ADP + Adenosine 5'-(3-{5-[(2S)-5-carbamoyl-2-hydroxy-3,4-dihydropyridin-1-yl]-5-deoxy-?-D-ribofuranosyl} dihydrogen diphosphate) → AMP + H+ + NADH + Phosphate | cytosol | - | k141_109_161 | -
NADPH hydratase | H2O + NADPH → (R)-NADPHX | cytosol | - | k141_60_192 (can also be spontaneous) | -
NADPHX epimerase | (R)-NADPHX ⇌ (S)-NADPHX | cytosol | - | k141_109_161 | -
NADPHX dehydratase | ADP + (S)-NADPHX → AMP + H+ + NADPH + Phosphate | cytosol | - | k141_109_161 | -
NADPH hydratase | H2O + NADPH → (S)-NADPHX | cytosol | - | k141_60_192 (can also be spontaneous) | -